A KEGG organism pathway
Organism: Azoarcus sp. DN11 (Prokaryotes > Bacteria > Betaproteobacteria > Azoarcus)
Projected from a reference pathway through KEGG orthologs, so not all of it need apply to this organism.

Reaction sequence 1
1. Acetyl-[acyl-carrier protein] + Malonyl-[acyl-carrier protein] => Acetoacetyl-[acp]. Acetyl-[acyl-carrier protein] + Malonyl-[acyl-carrier protein] <=> Acetoacetyl-[acp] + CO2 + Acyl-carrier protein (R04355, EC 2.3.1.179, 2.3.1.41). Catalysed by 3-oxoacyl-[acyl-carrier-protein] synthase I: CDA09_13400; 3-oxoacyl-[acyl-carrier-protein] synthase II: fabF (CDA09_08635), fabF (CDA09_15275).
2. Acetoacetyl-[acp] => (3R)-3-Hydroxybutanoyl-[acyl-carrier protein]. (3R)-3-Hydroxybutanoyl-[acyl-carrier protein] + NADP+ <=> Acetoacetyl-[acp] + NADPH + H+ (R04533, EC 1.1.1.100). Catalysed by 3-oxoacyl-[acyl-carrier protein] reductase: CDA09_09270, CDA09_09475, CDA09_09800, CDA09_11655, CDA09_12095, CDA09_13415, CDA09_13510, CDA09_13870, fabG (CDA09_15285).
3. (3R)-3-Hydroxybutanoyl-[acyl-carrier protein] => But-2-enoyl-[acyl-carrier protein]. (3R)-3-Hydroxybutanoyl-[acyl-carrier protein] <=> But-2-enoyl-[acyl-carrier protein] + H2O (R04428, EC 4.2.1.59). Catalysed by 3-hydroxyacyl-[acyl-carrier-protein] dehydratase: fabZ (CDA09_07105), CDA09_23105.
4. But-2-enoyl-[acyl-carrier protein] => Butyryl-[acp]. Butyryl-[acp] + NAD+ <=> But-2-enoyl-[acyl-carrier protein] + NADH + H+ (R04429, EC 1.3.1.9). Catalysed by enoyl-[acyl-carrier protein] reductase I: CDA09_13125. Alternatively: Butyryl-[acp] + NADP+ <=> But-2-enoyl-[acyl-carrier protein] + NADPH + H+ (R04430, EC 1.3.1.10). Catalysed by enoyl-[acyl-carrier protein] reductase I: CDA09_13125.
5. Butyryl-[acp] + Malonyl-[acyl-carrier protein] => 3-Oxohexanoyl-[acp]. Butyryl-[acp] + Malonyl-[acyl-carrier protein] <=> 3-Oxohexanoyl-[acp] + CO2 + Acyl-carrier protein (R04952, EC 2.3.1.179, 2.3.1.41). Catalysed by 3-oxoacyl-[acyl-carrier-protein] synthase I: CDA09_13400; 3-oxoacyl-[acyl-carrier-protein] synthase II: fabF.
6. 3-Oxohexanoyl-[acp] => (3R)-3-Hydroxyhexanoyl-[acyl-carrier protein]. (3R)-3-Hydroxyhexanoyl-[acyl-carrier protein] + NADP+ <=> 3-Oxohexanoyl-[acp] + NADPH + H+ (R04953, EC 1.1.1.100). Catalysed by 3-oxoacyl-[acyl-carrier protein] reductase: CDA09_09270, CDA09_09475, CDA09_09800, CDA09_11655, CDA09_12095, CDA09_13415, CDA09_13510, CDA09_13870, fabG.
7. (3R)-3-Hydroxyhexanoyl-[acyl-carrier protein] => trans-Hex-2-enoyl-[acp]. (3R)-3-Hydroxyhexanoyl-[acyl-carrier protein] <=> trans-Hex-2-enoyl-[acp] + H2O (R04954, EC 4.2.1.59). Catalysed by 3-hydroxyacyl-[acyl-carrier-protein] dehydratase: fabZ, CDA09_23105.
8. trans-Hex-2-enoyl-[acp] => Hexanoyl-[acp]. Hexanoyl-[acp] + NAD+ <=> trans-Hex-2-enoyl-[acp] + NADH + H+ (R04955, EC 1.3.1.9). Catalysed by enoyl-[acyl-carrier protein] reductase I: CDA09_13125. Alternatively: Hexanoyl-[acp] + NADP+ <=> trans-Hex-2-enoyl-[acp] + NADPH + H+ (R04956, EC 1.3.1.10). Catalysed by enoyl-[acyl-carrier protein] reductase I: CDA09_13125.
9. Hexanoyl-[acp] + Malonyl-[acyl-carrier protein] => 3-Oxooctanoyl-[acp]. Hexanoyl-[acp] + Malonyl-[acyl-carrier protein] <=> 3-Oxooctanoyl-[acp] + CO2 + Acyl-carrier protein (R04957, EC 2.3.1.179, 2.3.1.41). Catalysed by 3-oxoacyl-[acyl-carrier-protein] synthase I: CDA09_13400; 3-oxoacyl-[acyl-carrier-protein] synthase II: fabF.
10. 3-Oxooctanoyl-[acp] => (3R)-3-Hydroxyoctanoyl-[acyl-carrier protein]. (3R)-3-Hydroxyoctanoyl-[acyl-carrier protein] + NADP+ <=> 3-Oxooctanoyl-[acp] + NADPH + H+ (R04536, EC 1.1.1.100). Catalysed by 3-oxoacyl-[acyl-carrier protein] reductase: CDA09_09270, CDA09_09475, CDA09_09800, CDA09_11655, CDA09_12095, CDA09_13415, CDA09_13510, CDA09_13870, fabG.
11. (3R)-3-Hydroxyoctanoyl-[acyl-carrier protein] => trans-Oct-2-enoyl-[acp]. (3R)-3-Hydroxyoctanoyl-[acyl-carrier protein] <=> trans-Oct-2-enoyl-[acp] + H2O (R04537, EC 4.2.1.59). Catalysed by 3-hydroxyacyl-[acyl-carrier-protein] dehydratase: fabZ, CDA09_23105.
12. trans-Oct-2-enoyl-[acp] => Octanoyl-[acp]. Octanoyl-[acp] + NAD+ <=> trans-Oct-2-enoyl-[acp] + NADH + H+ (R04958, EC 1.3.1.9). Catalysed by enoyl-[acyl-carrier protein] reductase I: CDA09_13125. Alternatively: Octanoyl-[acp] + NADP+ <=> trans-Oct-2-enoyl-[acp] + NADPH + H+ (R04959, EC 1.3.1.10). Catalysed by enoyl-[acyl-carrier protein] reductase I: CDA09_13125.
13. Octanoyl-[acp] + Malonyl-[acyl-carrier protein] => 3-Oxodecanoyl-[acp]. Octanoyl-[acp] + Malonyl-[acyl-carrier protein] <=> 3-Oxodecanoyl-[acp] + CO2 + Acyl-carrier protein (R04960, EC 2.3.1.179, 2.3.1.41). Catalysed by 3-oxoacyl-[acyl-carrier-protein] synthase I: CDA09_13400; 3-oxoacyl-[acyl-carrier-protein] synthase II: fabF.
14. 3-Oxodecanoyl-[acp] => (3R)-3-Hydroxydecanoyl-[acyl-carrier protein]. (3R)-3-Hydroxydecanoyl-[acyl-carrier protein] + NADP+ <=> 3-Oxodecanoyl-[acp] + NADPH (R04534, EC 1.1.1.100). Catalysed by 3-oxoacyl-[acyl-carrier protein] reductase: CDA09_09270, CDA09_09475, CDA09_09800, CDA09_11655, CDA09_12095, CDA09_13415, CDA09_13510, CDA09_13870, fabG.
15. (3R)-3-Hydroxydecanoyl-[acyl-carrier protein] => trans-Dec-2-enoyl-[acp]. (3R)-3-Hydroxydecanoyl-[acyl-carrier protein] <=> trans-Dec-2-enoyl-[acp] + H2O (R04535, EC 4.2.1.59). Catalysed by 3-hydroxyacyl-[acyl-carrier-protein] dehydratase: fabZ, CDA09_23105.
16. trans-Dec-2-enoyl-[acp] => Decanoyl-[acp]. Decanoyl-[acp] + NAD+ <=> trans-Dec-2-enoyl-[acp] + NADH + H+ (R04961, EC 1.3.1.9). Catalysed by enoyl-[acyl-carrier protein] reductase I: CDA09_13125. Alternatively: Decanoyl-[acp] + NADP+ <=> trans-Dec-2-enoyl-[acp] + NADPH + H+ (R04962, EC 1.3.1.10). Catalysed by enoyl-[acyl-carrier protein] reductase I: CDA09_13125.
17. Decanoyl-[acp] + Malonyl-[acyl-carrier protein] => 3-Oxododecanoyl-[acp]. Decanoyl-[acp] + Malonyl-[acyl-carrier protein] <=> 3-Oxododecanoyl-[acp] + CO2 + Acyl-carrier protein (R04963, EC 2.3.1.179, 2.3.1.41). Catalysed by 3-oxoacyl-[acyl-carrier-protein] synthase I: CDA09_13400; 3-oxoacyl-[acyl-carrier-protein] synthase II: fabF.
18. 3-Oxododecanoyl-[acp] => (3R)-3-Hydroxydodecanoyl-[acyl-carrier protein]. (3R)-3-Hydroxydodecanoyl-[acyl-carrier protein] + NADP+ <=> 3-Oxododecanoyl-[acp] + NADPH + H+ (R04964, EC 1.1.1.100). Catalysed by 3-oxoacyl-[acyl-carrier protein] reductase: CDA09_09270, CDA09_09475, CDA09_09800, CDA09_11655, CDA09_12095, CDA09_13415, CDA09_13510, CDA09_13870, fabG.
19. (3R)-3-Hydroxydodecanoyl-[acyl-carrier protein] => trans-Dodec-2-enoyl-[acp]. (3R)-3-Hydroxydodecanoyl-[acyl-carrier protein] <=> trans-Dodec-2-enoyl-[acp] + H2O (R04965, EC 4.2.1.59). Catalysed by 3-hydroxyacyl-[acyl-carrier-protein] dehydratase: fabZ, CDA09_23105.
20. trans-Dodec-2-enoyl-[acp] => Dodecanoyl-[acyl-carrier protein]. Dodecanoyl-[acyl-carrier protein] + NAD+ <=> trans-Dodec-2-enoyl-[acp] + NADH + H+ (R04724, EC 1.3.1.9). Catalysed by enoyl-[acyl-carrier protein] reductase I: CDA09_13125. Alternatively: Dodecanoyl-[acyl-carrier protein] + NADP+ <=> trans-Dodec-2-enoyl-[acp] + NADPH + H+ (R04725, EC 1.3.1.10). Catalysed by enoyl-[acyl-carrier protein] reductase I: CDA09_13125.
21. Dodecanoyl-[acyl-carrier protein] + Malonyl-[acyl-carrier protein] => 3-Oxotetradecanoyl-[acp]. Dodecanoyl-[acyl-carrier protein] + Malonyl-[acyl-carrier protein] <=> 3-Oxotetradecanoyl-[acp] + CO2 + Acyl-carrier protein (R04726, EC 2.3.1.179, 2.3.1.41). Catalysed by 3-oxoacyl-[acyl-carrier-protein] synthase I: CDA09_13400; 3-oxoacyl-[acyl-carrier-protein] synthase II: fabF.
22. 3-Oxotetradecanoyl-[acp] => (3R)-3-Hydroxytetradecanoyl-[acyl-carrier protein]. (3R)-3-Hydroxytetradecanoyl-[acyl-carrier protein] + NADP+ <=> 3-Oxotetradecanoyl-[acp] + NADPH + H+ (R04566, EC 1.1.1.100). Catalysed by 3-oxoacyl-[acyl-carrier protein] reductase: CDA09_09270, CDA09_09475, CDA09_09800, CDA09_11655, CDA09_12095, CDA09_13415, CDA09_13510, CDA09_13870, fabG.
23. (3R)-3-Hydroxytetradecanoyl-[acyl-carrier protein] => trans-Tetradec-2-enoyl-[acp]. (3R)-3-Hydroxytetradecanoyl-[acyl-carrier protein] <=> trans-Tetradec-2-enoyl-[acp] + H2O (R04568, EC 4.2.1.59). Catalysed by 3-hydroxyacyl-[acyl-carrier-protein] dehydratase: fabZ, CDA09_23105.
24. trans-Tetradec-2-enoyl-[acp] => Tetradecanoyl-[acp]. Tetradecanoyl-[acp] + NAD+ <=> trans-Tetradec-2-enoyl-[acp] + NADH + H+ (R04966, EC 1.3.1.9). Catalysed by enoyl-[acyl-carrier protein] reductase I: CDA09_13125. Alternatively: Tetradecanoyl-[acp] + NADP+ <=> trans-Tetradec-2-enoyl-[acp] + NADPH + H+ (R04967, EC 1.3.1.10). Catalysed by enoyl-[acyl-carrier protein] reductase I: CDA09_13125.
25. Tetradecanoyl-[acp] + Malonyl-[acyl-carrier protein] => 3-Oxohexadecanoyl-[acp]. Tetradecanoyl-[acp] + Malonyl-[acyl-carrier protein] <=> 3-Oxohexadecanoyl-[acp] + CO2 + Acyl-carrier protein (R04968, EC 2.3.1.179, 2.3.1.41). Catalysed by 3-oxoacyl-[acyl-carrier-protein] synthase I: CDA09_13400; 3-oxoacyl-[acyl-carrier-protein] synthase II: fabF.
26. 3-Oxohexadecanoyl-[acp] => (3R)-3-Hydroxypalmitoyl-[acyl-carrier protein]. (3R)-3-Hydroxypalmitoyl-[acyl-carrier protein] + NADP+ <=> 3-Oxohexadecanoyl-[acp] + NADPH + H+ (R04543, EC 1.1.1.100). Catalysed by 3-oxoacyl-[acyl-carrier protein] reductase: CDA09_09270, CDA09_09475, CDA09_09800, CDA09_11655, CDA09_12095, CDA09_13415, CDA09_13510, CDA09_13870, fabG.
27. (3R)-3-Hydroxypalmitoyl-[acyl-carrier protein] => trans-Hexadec-2-enoyl-[acp]. (3R)-3-Hydroxypalmitoyl-[acyl-carrier protein] <=> trans-Hexadec-2-enoyl-[acp] + H2O (R04544, EC 4.2.1.59). Catalysed by 3-hydroxyacyl-[acyl-carrier-protein] dehydratase: fabZ, CDA09_23105.
28. trans-Hexadec-2-enoyl-[acp] => Hexadecanoyl-[acp]. Hexadecanoyl-[acp] + NAD+ <=> trans-Hexadec-2-enoyl-[acp] + NADH + H+ (R04969, EC 1.3.1.9). Catalysed by enoyl-[acyl-carrier protein] reductase I: CDA09_13125. Alternatively: Hexadecanoyl-[acp] + NADP+ <=> trans-Hexadec-2-enoyl-[acp] + NADPH + H+ (R04970, EC 1.3.1.10). Catalysed by enoyl-[acyl-carrier protein] reductase I: CDA09_13125.

Reaction sequence 2
1. Palmitoyl-CoA => trans-Hexadec-2-enoyl-CoA. Palmitoyl-CoA + FAD <=> trans-Hexadec-2-enoyl-CoA + FADH2 (R01279, EC 1.3.8.7, 1.3.8.8, 1.3.99.-). Catalysed by acyl-CoA dehydrogenase: CDA09_04715, CDA09_08785, CDA09_13830, CDA09_13865, CDA09_16960, CDA09_17150, CDA09_17155, CDA09_21735, CDA09_22625; long-chain-acyl-CoA dehydrogenase: CDA09_13820; acyl-CoA dehydrogenase: CDA09_20540.
2. trans-Hexadec-2-enoyl-CoA <=> (S)-3-Hydroxyhexadecanoyl-CoA. (S)-3-Hydroxyhexadecanoyl-CoA <=> trans-Hexadec-2-enoyl-CoA + H2O (R04738, EC 4.2.1.17). Catalysed by enoyl-CoA hydratase: CDA09_04205, CDA09_09380, CDA09_11795; 3-hydroxyacyl-CoA dehydrogenase / enoyl-CoA hydratase / 3-hydroxybutyryl-CoA epimerase: CDA09_09520, CDA09_20530.
3. (S)-3-Hydroxyhexadecanoyl-CoA <=> 3-Oxopalmitoyl-CoA. (S)-3-Hydroxyhexadecanoyl-CoA + NAD+ <=> 3-Oxopalmitoyl-CoA + NADH + H+ (R04737, EC 1.1.1.35). Catalysed by 3-hydroxyacyl-CoA dehydrogenase / enoyl-CoA hydratase / 3-hydroxybutyryl-CoA epimerase: CDA09_09520, CDA09_20530; 3-hydroxyacyl-CoA dehydrogenase: CDA09_17040, CDA09_20515.
4. 3-Oxopalmitoyl-CoA <=> Tetradecanoyl-CoA + Acetyl-CoA. Tetradecanoyl-CoA + Acetyl-CoA <=> CoA + 3-Oxopalmitoyl-CoA (R03991, EC 2.3.1.16). Catalysed by acetyl-CoA acyltransferase: CDA09_08790, CDA09_13600, CDA09_20510.
5. Tetradecanoyl-CoA => trans-Tetradec-2-enoyl-CoA. Tetradecanoyl-CoA + FAD <=> trans-Tetradec-2-enoyl-CoA + FADH2 (R03990, EC 1.3.8.7, 1.3.8.8, 1.3.99.-). Catalysed by acyl-CoA dehydrogenase: CDA09_04715, CDA09_08785, CDA09_13830, CDA09_13865, CDA09_16960, CDA09_17150, CDA09_17155, CDA09_21735, CDA09_22625; long-chain-acyl-CoA dehydrogenase: CDA09_13820; acyl-CoA dehydrogenase: CDA09_20540.
6. trans-Tetradec-2-enoyl-CoA <=> (S)-3-Hydroxytetradecanoyl-CoA. (S)-3-Hydroxytetradecanoyl-CoA <=> trans-Tetradec-2-enoyl-CoA + H2O (R04740, EC 4.2.1.17). Catalysed by enoyl-CoA hydratase: CDA09_04205, CDA09_09380, CDA09_11795; 3-hydroxyacyl-CoA dehydrogenase / enoyl-CoA hydratase / 3-hydroxybutyryl-CoA epimerase: CDA09_09520, CDA09_20530.
7. (S)-3-Hydroxytetradecanoyl-CoA <=> 3-Oxotetradecanoyl-CoA. (S)-3-Hydroxytetradecanoyl-CoA + NAD+ <=> 3-Oxotetradecanoyl-CoA + NADH (R04739, EC 1.1.1.35). Catalysed by 3-hydroxyacyl-CoA dehydrogenase / enoyl-CoA hydratase / 3-hydroxybutyryl-CoA epimerase: CDA09_09520, CDA09_20530; 3-hydroxyacyl-CoA dehydrogenase: CDA09_17040, CDA09_20515.
8. 3-Oxotetradecanoyl-CoA <=> Lauroyl-CoA + Acetyl-CoA. Lauroyl-CoA + Acetyl-CoA <=> CoA + 3-Oxotetradecanoyl-CoA (R03858, EC 2.3.1.16). Catalysed by acetyl-CoA acyltransferase: CDA09_08790, CDA09_13600, CDA09_20510.
9. Lauroyl-CoA => 2-trans-Dodecenoyl-CoA. Lauroyl-CoA + FAD <=> 2-trans-Dodecenoyl-CoA + FADH2 (R03857, EC 1.3.8.7, 1.3.8.8, 1.3.99.-). Catalysed by acyl-CoA dehydrogenase: CDA09_04715, CDA09_08785, CDA09_13830, CDA09_13865, CDA09_16960, CDA09_17150, CDA09_17155, CDA09_21735, CDA09_22625; long-chain-acyl-CoA dehydrogenase: CDA09_13820; acyl-CoA dehydrogenase: CDA09_20540.
10. 2-trans-Dodecenoyl-CoA <=> (S)-3-Hydroxydodecanoyl-CoA. (S)-3-Hydroxydodecanoyl-CoA <=> 2-trans-Dodecenoyl-CoA + H2O (R04170, EC 4.2.1.17). Catalysed by enoyl-CoA hydratase: CDA09_04205, CDA09_09380, CDA09_11795; 3-hydroxyacyl-CoA dehydrogenase / enoyl-CoA hydratase / 3-hydroxybutyryl-CoA epimerase: CDA09_09520, CDA09_20530.
11. (S)-3-Hydroxydodecanoyl-CoA <=> 3-Oxododecanoyl-CoA. (S)-3-Hydroxydodecanoyl-CoA + NAD+ <=> 3-Oxododecanoyl-CoA + NADH + H+ (R04741, EC 1.1.1.35). Catalysed by 3-hydroxyacyl-CoA dehydrogenase / enoyl-CoA hydratase / 3-hydroxybutyryl-CoA epimerase: CDA09_09520, CDA09_20530; 3-hydroxyacyl-CoA dehydrogenase: CDA09_17040, CDA09_20515.
12. 3-Oxododecanoyl-CoA <=> Decanoyl-CoA + Acetyl-CoA. Decanoyl-CoA + Acetyl-CoA <=> CoA + 3-Oxododecanoyl-CoA (R04742, EC 2.3.1.16). Catalysed by acetyl-CoA acyltransferase: CDA09_08790, CDA09_13600, CDA09_20510.
13. Decanoyl-CoA => trans-Dec-2-enoyl-CoA. Decanoyl-CoA + FAD <=> trans-Dec-2-enoyl-CoA + FADH2 (R04754, EC 1.3.8.7, 1.3.8.8, 1.3.99.-). Catalysed by acyl-CoA dehydrogenase: CDA09_04715, CDA09_08785, CDA09_13830, CDA09_13865, CDA09_16960, CDA09_17150, CDA09_17155, CDA09_21735, CDA09_22625; long-chain-acyl-CoA dehydrogenase: CDA09_13820; acyl-CoA dehydrogenase: CDA09_20540.
14. trans-Dec-2-enoyl-CoA <=> (S)-Hydroxydecanoyl-CoA. (S)-Hydroxydecanoyl-CoA <=> trans-Dec-2-enoyl-CoA + H2O (R04744, EC 4.2.1.17). Catalysed by enoyl-CoA hydratase: CDA09_04205, CDA09_09380, CDA09_11795; 3-hydroxyacyl-CoA dehydrogenase / enoyl-CoA hydratase / 3-hydroxybutyryl-CoA epimerase: CDA09_09520, CDA09_20530.
15. (S)-Hydroxydecanoyl-CoA <=> 3-Oxodecanoyl-CoA. (S)-Hydroxydecanoyl-CoA + NAD+ <=> 3-Oxodecanoyl-CoA + NADH + H+ (R04743, EC 1.1.1.35). Catalysed by 3-hydroxyacyl-CoA dehydrogenase: CDA09_17040, CDA09_20515.
16. 3-Oxodecanoyl-CoA <=> Octanoyl-CoA + Acetyl-CoA. Octanoyl-CoA + Acetyl-CoA <=> CoA + 3-Oxodecanoyl-CoA (R03778, EC 2.3.1.16). Catalysed by acetyl-CoA acyltransferase: CDA09_08790, CDA09_13600, CDA09_20510.
17. Octanoyl-CoA => trans-Oct-2-enoyl-CoA. Octanoyl-CoA + FAD <=> trans-Oct-2-enoyl-CoA + FADH2 (R03777, EC 1.3.8.7, 1.3.8.8, 1.3.99.-). Catalysed by acyl-CoA dehydrogenase: CDA09_04715, CDA09_08785, CDA09_13830, CDA09_13865, CDA09_16960, CDA09_17150, CDA09_17155, CDA09_21735, CDA09_22625; long-chain-acyl-CoA dehydrogenase: CDA09_13820; acyl-CoA dehydrogenase: CDA09_20540.
18. trans-Oct-2-enoyl-CoA <=> (S)-3-Hydroxyoctanoyl-CoA. (S)-3-Hydroxyoctanoyl-CoA <=> trans-Oct-2-enoyl-CoA + H2O (R04746, EC 4.2.1.17). Catalysed by enoyl-CoA hydratase: CDA09_04205, CDA09_09380, CDA09_11795; 3-hydroxyacyl-CoA dehydrogenase / enoyl-CoA hydratase / 3-hydroxybutyryl-CoA epimerase: CDA09_09520, CDA09_20530.
19. (S)-3-Hydroxyoctanoyl-CoA <=> 3-Oxooctanoyl-CoA. (S)-3-Hydroxyoctanoyl-CoA + NAD+ <=> 3-Oxooctanoyl-CoA + NADH + H+ (R04745, EC 1.1.1.35). Catalysed by 3-hydroxyacyl-CoA dehydrogenase / enoyl-CoA hydratase / 3-hydroxybutyryl-CoA epimerase: CDA09_09520, CDA09_20530; 3-hydroxyacyl-CoA dehydrogenase: CDA09_17040, CDA09_20515.
20. 3-Oxooctanoyl-CoA <=> Hexanoyl-CoA + Acetyl-CoA. Hexanoyl-CoA + Acetyl-CoA <=> CoA + 3-Oxooctanoyl-CoA (R04747, EC 2.3.1.16). Catalysed by acetyl-CoA acyltransferase: CDA09_08790, CDA09_13600, CDA09_20510.
21. Hexanoyl-CoA => trans-Hex-2-enoyl-CoA. Hexanoyl-CoA + FAD <=> trans-Hex-2-enoyl-CoA + FADH2 (R04751, EC 1.3.8.1, 1.3.8.7, 1.3.8.8, 1.3.99.-). Catalysed by butyryl-CoA dehydrogenase: CDA09_02270; acyl-CoA dehydrogenase: CDA09_04715, CDA09_08785, CDA09_13830, CDA09_13865, CDA09_16960, CDA09_17150, CDA09_17155, CDA09_21735, CDA09_22625; long-chain-acyl-CoA dehydrogenase: CDA09_13820; acyl-CoA dehydrogenase: CDA09_20540.
22. trans-Hex-2-enoyl-CoA <=> (S)-Hydroxyhexanoyl-CoA. (S)-Hydroxyhexanoyl-CoA <=> trans-Hex-2-enoyl-CoA + H2O (R04749, EC 4.2.1.17). Catalysed by enoyl-CoA hydratase: CDA09_04205, CDA09_09380, CDA09_11795; 3-hydroxyacyl-CoA dehydrogenase / enoyl-CoA hydratase / 3-hydroxybutyryl-CoA epimerase: CDA09_09520, CDA09_20530.
23. (S)-Hydroxyhexanoyl-CoA <=> 3-Oxohexanoyl-CoA. (S)-Hydroxyhexanoyl-CoA + NAD+ <=> 3-Oxohexanoyl-CoA + NADH + H+ (R04748, EC 1.1.1.35). Catalysed by 3-hydroxyacyl-CoA dehydrogenase / enoyl-CoA hydratase / 3-hydroxybutyryl-CoA epimerase: CDA09_09520, CDA09_20530; 3-hydroxyacyl-CoA dehydrogenase: CDA09_17040, CDA09_20515.
24. 3-Oxohexanoyl-CoA <=> Butanoyl-CoA + Acetyl-CoA. Acetyl-CoA + Butanoyl-CoA <=> CoA + 3-Oxohexanoyl-CoA (R01177, EC 2.3.1.16, 2.3.1.9). Catalysed by acetyl-CoA C-acetyltransferase: CDA09_02265, CDA09_09265, CDA09_09485, CDA09_09525, CDA09_09660, CDA09_14715, CDA09_15955, CDA09_16970, CDA09_17045, CDA09_20535, CDA09_21800; acetyl-CoA acyltransferase: CDA09_08790, CDA09_13600, CDA09_20510.
25. Butanoyl-CoA <=> Crotonoyl-CoA. Butanoyl-CoA + FAD <=> FADH2 + Crotonoyl-CoA (R01175, EC 1.3.8.1, 1.3.8.7, 1.3.99.-). Catalysed by butyryl-CoA dehydrogenase: CDA09_02270; acyl-CoA dehydrogenase: CDA09_04715, CDA09_08785, CDA09_13830, CDA09_13865, CDA09_16960, CDA09_17150, CDA09_17155, CDA09_21735, CDA09_22625; acyl-CoA dehydrogenase: CDA09_20540.
26. Crotonoyl-CoA <=> (S)-3-Hydroxybutanoyl-CoA. (S)-3-Hydroxybutanoyl-CoA <=> Crotonoyl-CoA + H2O (R03026, EC 4.2.1.17). Catalysed by enoyl-CoA hydratase: CDA09_04205, CDA09_09380, CDA09_11795; 3-hydroxyacyl-CoA dehydrogenase / enoyl-CoA hydratase / 3-hydroxybutyryl-CoA epimerase: CDA09_09520, CDA09_20530.
27. (S)-3-Hydroxybutanoyl-CoA <=> Acetoacetyl-CoA. (S)-3-Hydroxybutanoyl-CoA + NAD+ <=> Acetoacetyl-CoA + NADH + H+ (R01975, EC 1.1.1.35). Catalysed by 3-hydroxyacyl-CoA dehydrogenase / enoyl-CoA hydratase / 3-hydroxybutyryl-CoA epimerase: CDA09_09520, CDA09_20530; 3-hydroxyacyl-CoA dehydrogenase: CDA09_17040, CDA09_20515.
28. Acetoacetyl-CoA <=> Acetyl-CoA. 2 Acetyl-CoA <=> CoA + Acetoacetyl-CoA (R00238, EC 2.3.1.16, 2.3.1.9). Catalysed by acetyl-CoA C-acetyltransferase: CDA09_02265, CDA09_09265, CDA09_09485, CDA09_09525, CDA09_09660, CDA09_14715, CDA09_15955, CDA09_16970, CDA09_17045, CDA09_20535, CDA09_21800; acetyl-CoA acyltransferase: CDA09_08790, CDA09_13600, CDA09_20510.

Reaction sequence 3 (genes listed for only part of it)
1. Acetyl-CoA => Malonyl-CoA. ATP + Acetyl-CoA + HCO3- <=> ADP + Orthophosphate + Malonyl-CoA (R00742, EC 6.4.1.2). Catalysed by acetyl-CoA carboxylase, biotin carboxylase subunit: accC (CDA09_18295); acetyl-CoA carboxylase carboxyl transferase subunit alpha: CDA09_18050; acetyl-CoA carboxylase carboxyl transferase subunit beta: CDA09_16415; acetyl-CoA carboxylase biotin carboxyl carrier protein: accB (CDA09_18290).
2. Malonyl-CoA => Malonyl-[acyl-carrier protein]. Malonyl-CoA + Acyl-carrier protein <=> CoA + Malonyl-[acyl-carrier protein] (R01626, EC 2.3.1.39). Catalysed by [acyl-carrier-protein] S-malonyltransferase: fabD (CDA09_15290).
3. From the substrate of step 1: Acetyl-CoA => Acetyl-[acyl-carrier protein]. Reaction R01624. No gene is listed for this step.
4. Acetyl-[acyl-carrier protein] + Malonyl-[acyl-carrier protein] => Acetoacetyl-[acp]. Reaction R04355 (CDA09_13400, fabF), as in step 1 of reaction sequence 1.
* Alternative to steps 3-4: Acetyl-CoA + Malonyl-[acyl-carrier protein] => Acetoacetyl-[acp]. Acetyl-CoA + Malonyl-[acyl-carrier protein] <=> Acetoacetyl-[acp] + CoA + CO2 (R10707, EC 2.3.1.180). Catalysed by 3-oxoacyl-[acyl-carrier-protein] synthase III: CDA09_15295.

Further reactions
* Hexadecanoic acid => Palmitoyl-CoA. ATP + Hexadecanoic acid + CoA <=> AMP + Palmitoyl-CoA + Diphosphate (R01280, EC 6.2.1.3). Catalysed by long-chain-fatty-acid---CoA ligase: CDA09_09205, CDA09_09885, CDA09_16495, CDA09_19740.
* Hexadecanoyl-[acp] => 3-Oxostearoyl-[acp]. Hexadecanoyl-[acp] + Malonyl-[acyl-carrier protein] <=> 3-Oxostearoyl-[acp] + Acyl-carrier protein + CO2 (R07762, EC 2.3.1.179, 2.3.1.41). Catalysed by 3-oxoacyl-[acyl-carrier-protein] synthase I: CDA09_13400; 3-oxoacyl-[acyl-carrier-protein] synthase II: fabF.
* 3-Oxostearoyl-[acp] => (3R)-3-Hydroxyoctadecanoyl-[acyl-carrier protein]. 3-Oxostearoyl-[acp] + NADPH + H+ <=> (3R)-3-Hydroxyoctadecanoyl-[acyl-carrier protein] + NADP+ (R07763, EC 1.1.1.100). Catalysed by 3-oxoacyl-[acyl-carrier protein] reductase: CDA09_09270, CDA09_09475, CDA09_09800, CDA09_11655, CDA09_12095, CDA09_13415, CDA09_13510, CDA09_13870, fabG.
* (3R)-3-Hydroxyoctadecanoyl-[acyl-carrier protein] => (2E)-Octadecenoyl-[acp]. (3R)-3-Hydroxyoctadecanoyl-[acyl-carrier protein] <=> (2E)-Octadecenoyl-[acp] + H2O (R07764, EC 2.3.1.-, 4.2.1.-). Catalysed by 3-hydroxyacyl-[acyl-carrier-protein] dehydratase: fabZ, CDA09_23105.
* (2E)-Octadecenoyl-[acp] => Octadecanoyl-[acyl-carrier protein]. (2E)-Octadecenoyl-[acp] + NADH + H+ <=> Octadecanoyl-[acyl-carrier protein] + NAD+ (R07765, EC 1.3.1.9). Catalysed by enoyl-[acyl-carrier protein] reductase I: CDA09_13125.

This pathway is Fatty acid metabolism - Azoarcus sp. DN11.
KEGG pathway azd01212
Class: Pathway map

Modules complete in this genome
* beta-Oxidation, acyl-CoA synthesis (M00086)
* Fatty acid biosynthesis, initiation (M00082)
* Fatty acid biosynthesis, elongation (M00083)
* beta-Oxidation (M00087)
